Folate Metabolism in an organism or community that the file does not name
Subsystem of CP012831 (sDiegoMart/coralme), a genome-scale metabolic model of an organism or community that the file does not name. It holds 9 reactions and 14 genes.
The model file names no subsystems; reactions are grouped by the subsystem or pathway that their identifiers have in BiGG, VMH, KEGG or MetaCyc, so a group may be only a fragment of its pathway.

reaction | equation | compartment | EC | gene rule | PMID
Glycolaldehyde dehydrogenase | H2O + NAD+ + Glycolaldehyde -> 2 H+ + NADH + Glycolate | cytosol | 1.2.1.21, 1.2.1.- | G_PA14_11810 or G_PA14_11810 | -
2-amino-4-hydroxy-6-hydroxymethyldihydropteridine diphosphokinase | ATP + 2 Amino 4 hydroxy 6 hydroxymethyl 7 8 dihydropteridine -> H+ + AMP + 2 Amino 4 hydroxy 6 hydroxymethyl 7 8 dihydropteridine diphosphate | cytosol | 2.7.6.3 | G_PA14_62570 or G_PA14_07600 | -
Dihydropteroate synthase | 4-Aminobenzoate + 2 Amino 4 hydroxy 6 hydroxymethyl 7 8 dihydropteridine diphosphate -> Diphosphate + Dihydropteroate | cytosol | 2.5.1.15 | G_PA14_62850 | -
Formyltetrahydrofolate deformylase | 10-Formyltetrahydrofolate + H2O -> H+ + Formate + 5,6,7,8-Tetrahydrofolate | cytosol | 3.5.1.10 | G_PA14_56060 or G_PA14_71530 | -
Glycine Cleavage System | NAD+ + Glycine + 5,6,7,8-Tetrahydrofolate -> Ammonium + NADH + CO2 + 5,10-Methylenetetrahydrofolate | cytosol | 1.4.4.2, 1.8.1.4, 2.1.2.10 | (G_PA14_68860 and G_PA14_68850 and G_PA14_68870 and G_PA14_43970) or (G_PA14_32985 and G_PA14_68850 and G_PA14_33040 and G_PA14_43970) | -
5 10 methylenetetrahydrofolatereductase  NADPH | 2 H+ + NADPH + 5,10-Methylenetetrahydrofolate -> NADP+ + 5-Methyltetrahydrofolate | cytosol | 1.5.1.20 | G_PA14_05590 | -
Methylenetetrahydrofolate dehydrogenase (NADP) | NADP+ + 5,10-Methylenetetrahydrofolate <-> NADPH + 5,10-Methenyltetrahydrofolate | cytosol | 1.5.1.5, 3.5.4.9 | G_PA14_41350 | -
Methenyltetrahydrofolate cyclohydrolase | H2O + 5,10-Methenyltetrahydrofolate <-> 10-Formyltetrahydrofolate + H+ | cytosol | 1.5.1.15, 3.5.4.9, 1.5.1.5 | G_PA14_41350 | -
5,10-methylenetetrahydrofolate reductase (NADH) | 2 H+ + NADH + 5,10-Methylenetetrahydrofolate -> NAD+ + 5-Methyltetrahydrofolate | cytosol | 1.5.1.20 | G_PA14_05590 | -

Genes: G_PA14_62850, G_PA14_56060, G_PA14_71530, G_PA14_11810, G_PA14_62570, G_PA14_07600, G_PA14_41350, G_PA14_05590, G_PA14_68860, G_PA14_68850, G_PA14_68870, G_PA14_43970, G_PA14_32985, G_PA14_33040